AGORA2 Blautia nov ERR1022275, a genome-scale metabolic model of Blautia nov ERR1022275: subsystems with one or two reactions

Butanoate metabolism
1. 4-Hydroxybutanoate:NAD+ oxidoreductase, EC 1.1.1.61
   4-Hydroxybutanoate + NAD+ <=> H+ + NADH + Succinic semialdehyde  (cytosol)
   Genes: ERR1022275.contigs.RAST.CDS.118

Fatty acid oxidation
1. Acetyl Coenzyme A Acp Transacylase, EC 2.3.1.38
   acyl carrier protein + Acetyl-CoA <=> Acetyl-ACP + CoA  (cytosol)
   Genes: ERR1022275.contigs.RAST.CDS.1068 and ERR1022275.contigs.RAST.CDS.1072
2. Malonyl Coenzyme A-Acp Transacylase, EC 2.3.1.85
   acyl carrier protein + Malonyl-CoA <=> CoA + Malonyl-[acyl-carrier protein]  (cytosol)
   Genes: ERR1022275.contigs.RAST.CDS.1070

Glutathione metabolism
1. Alanyl Aminopeptidase (Cys-Gly), EC 3.4.11.1, 3.4.11.2, 3.4.11.23, 3.4.13.-, 3.4.13.18
   L-cysteinylglycine + H2O => L-cysteine + Glycine  (cytosol)
   Genes: (ERR1022275.contigs.RAST.CDS.1377 or ERR1022275.contigs.RAST.CDS.2260) or ERR1022275.contigs.RAST.CDS.2375 or (ERR1022275.contigs.RAST.CDS.1186 or ERR1022275.contigs.RAST.CDS.1185)
2. Gamma-glutamyltransferase, EC 2.3.2.2
   L-cysteinylglycine + L-glutamate => Reduced glutathione + H2O  (cytosol)

Biotin metabolism
1. biotin-carboxyl-carrier-protein:carbon-dioxide ligase (ADP-forming)
   Holocarboxylase (biotin covalent bound to Lys residue of apoC) + ATP + Bicarbonate => ADP + Carboxybiotin-carboxyl-carrier protein + H+ + phosphate  (cytosol)
   Genes: unknown gene and ERR1022275.contigs.RAST.CDS.1065 and ERR1022275.contigs.RAST.CDS.1067 and (ERR1022275.contigs.RAST.CDS.2588 or ERR1022275.contigs.RAST.CDS.2955)
2. Biotin synthase, EC 2.8.1.6
   S-Adenosyl-L-methionine + Dethiobiotin + Sulfur => Biotin + 5-Deoxyadenosine + H+ + L-methionine  (cytosol)
   Genes: ERR1022275.contigs.RAST.CDS.1426

Benzoate degradation
1. 4-carboxymuconolactone decarboxylase, EC 4.1.1.44
   2-Carboxy-2,5-dihydro-5-oxofuran-2-acetate + H+ => 5-Oxo-4,5-dihydrofuran-2-acetate + CO2  (cytosol)
   Genes: ERR1022275.contigs.RAST.CDS.369 or ERR1022275.contigs.RAST.CDS.367 or ERR1022275.contigs.RAST.CDS.368

Methane metabolism
1. Coenzyme B:coenzyme M:methanophenazine oxidoreductase, EC 1.8.98.1
   CoM-S-S-CoB + Dihydromethanophenazine <=> Coenzyme B + Coenzyme M + Methanophenazine  (cytosol)
   Genes: ERR1022275.contigs.RAST.CDS.2834 or ERR1022275.contigs.RAST.CDS.2833 or ERR1022275.contigs.RAST.CDS.2832

Nucleotide sugar metabolism
1. Glucose-1-Phosphate Thymidylyltransferase, EC 2.7.7.24
   dTTP + D-Glucose 1-phosphate + H+ => dTDP-glucose(2-) + Diphosphate  (cytosol)
   Genes: ERR1022275.contigs.RAST.CDS.879
2. DTDPglucose 4, 6-Dehydratase, EC 4.2.1.46
   dTDP-glucose(2-) => dTDP-4-dehydro-6-deoxy-alpha-D-glucose(2-) + H2O  (cytosol)
   Genes: ERR1022275.contigs.RAST.CDS.878

Lipopolysaccharide biosynthesis
1. Glucosyltransferase IV, reversible, EC 2.4.1.-
   phosphate + Sucrose <=> D-Fructose + D-Glucose 1-phosphate  (cytosol)
   Genes: ERR1022275.contigs.RAST.CDS.1316 or ERR1022275.contigs.RAST.CDS.3004
2. dTDP-4-dehydrorhamnose reductase, reversible, EC 1.1.1.133
   dTDP-4-dehydro-6-deoxy-L-mannose(2-) + H+ + NADPH <=> dTDP-L-rhamnose + NADP+  (cytosol)
   Genes: ERR1022275.contigs.RAST.CDS.1417 or ERR1022275.contigs.RAST.CDS.877

tRNA Charging
1. glutamyl-tRNA reductase, EC 1.2.1.70
   L-Glutamyl-tRNA(Glu) + H+ + NADPH => L-Glutamate 1-semialdehyde + NADP+ + tRNA (Glu)  (cytosol)
   Genes: ERR1022275.contigs.RAST.CDS.2220
2. Glutamyl-tRNA synthetase, EC 6.1.1.17
   ATP + L-glutamate + tRNA (Glu) => AMP + L-Glutamyl-tRNA(Glu) + Diphosphate  (cytosol)
   Genes: ERR1022275.contigs.RAST.CDS.3545

Tetrahydrobiopterin metabolism
1. GTP Cyclohydrolase I, EC 3.5.4.16
   GTP + H2O => 7,8-dihydroneopterin 3-triphosphate(4-) + Formate + H+  (cytosol)
   Genes: ERR1022275.contigs.RAST.CDS.2352

Squalene and cholesterol synthesis
1. Isopentenyl-Diphosphate D-Isomerase, EC 5.3.3.2
   Isopentenyl diphosphate <=> Dimethylallyl diphosphate  (cytosol)
   Genes: ERR1022275.contigs.RAST.CDS.138

Oxidative phosphorylation
1. Inorganic Diphosphatase, EC 3.6.1.1
   H2O + Diphosphate => H+ + 2 phosphate  (cytosol)
   Genes: ERR1022275.contigs.RAST.CDS.801 or ERR1022275.contigs.RAST.CDS.1207

Selenoamino acid metabolism
1. Selenophosphate Synthase, EC 2.7.9.3
   ATP + H2O + Selenide => AMP + phosphate + Selenophosphate  (cytosol)
   Genes: ERR1022275.contigs.RAST.CDS.555

ROS detoxification
1. hydrogen peroxide reductase (thioredoxin), EC 1.11.1.7
   Hydrogen peroxide + Reduced thioredoxin => 2 H2O + Oxidized thioredoxin  (cytosol)
   Genes: ERR1022275.contigs.RAST.CDS.2694